A KEGG organism pathway
Organism: Blattabacterium sp. (Nauphoeta cinerea) (Prokaryotes > Bacteria > Bacteroidota > Blattabacterium)
Genes are placed on KEGG's reference pathway by orthology. The organism may not use every step.

Reactions
* UDP-N-acetyl-alpha-D-glucosamine => UDP-N-acetyl-3-(1-carboxyvinyl)-D-glucosamine. Phosphoenolpyruvate + UDP-N-acetyl-alpha-D-glucosamine <=> UDP-N-acetyl-3-(1-carboxyvinyl)-D-glucosamine + Orthophosphate (R00660, EC 2.5.1.7). Catalysed by UDP-N-acetylglucosamine 1-carboxyvinyltransferase: K645_676.
* UDP-N-acetyl-3-(1-carboxyvinyl)-D-glucosamine => UDP-N-acetylmuramate. UDP-N-acetylmuramate + NAD+ <=> UDP-N-acetyl-3-(1-carboxyvinyl)-D-glucosamine + NADH + H+ (R03191, EC 1.3.1.98). Catalysed by UDP-N-acetylmuramate dehydrogenase: K645_1746.
* UDP-N-acetylmuramate => UDP-N-acetylmuramoyl-L-alanine. ATP + UDP-N-acetylmuramate + L-Alanine <=> ADP + Orthophosphate + UDP-N-acetylmuramoyl-L-alanine (R03193, EC 6.3.2.8). Catalysed by UDP-N-acetylmuramate--alanine ligase: K645_1791.
* UDP-N-acetylmuramoyl-L-alanine => UDP-N-acetylmuramoyl-L-alanyl-D-glutamate. ATP + UDP-N-acetylmuramoyl-L-alanine + D-Glutamate <=> ADP + Orthophosphate + UDP-N-acetylmuramoyl-L-alanyl-D-glutamate (R02783, EC 6.3.2.9). Catalysed by UDP-N-acetylmuramoylalanine--D-glutamate ligase: K645_1806.
* UDP-N-acetylmuramoyl-L-alanyl-gamma-D-glutamyl-L-lysine + D-Alanyl-D-alanine => UDPMurNAc(oyl-L-Ala-D-gamma-Glu-L-Lys-D-Ala-D-Ala). ATP + UDP-N-acetylmuramoyl-L-alanyl-gamma-D-glutamyl-L-lysine + D-Alanyl-D-alanine <=> ADP + Orthophosphate + UDPMurNAc(oyl-L-Ala-D-gamma-Glu-L-Lys-D-Ala-D-Ala) (R04573, EC 6.3.2.10). Catalysed by UDP-N-acetylmuramoyl-tripeptide--D-alanyl-D-alanine ligase: K645_506.
* UDPMurNAc(oyl-L-Ala-D-gamma-Glu-L-Lys-D-Ala-D-Ala) + di-trans,poly-cis-Undecaprenyl phosphate => MurAc(oyl-L-Ala-D-gamma-Glu-L-Lys-D-Ala-D-Ala)-diphospho-undecaprenol. UDPMurNAc(oyl-L-Ala-D-gamma-Glu-L-Lys-D-Ala-D-Ala) + di-trans,poly-cis-Undecaprenyl phosphate <=> UMP + MurAc(oyl-L-Ala-D-gamma-Glu-L-Lys-D-Ala-D-Ala)-diphospho-undecaprenol (R05629, EC 2.7.8.13). Catalysed by phospho-N-acetylmuramoyl-pentapeptide-transferase: K645_1811.
* MurAc(oyl-L-Ala-D-gamma-Glu-L-Lys-D-Ala-D-Ala)-diphospho-undecaprenol => Undecaprenyl-diphospho-N-acetylmuramoyl-(N-acetylglucosamine)-L-alanyl-gamma-D-glutamyl-L-lysyl-D-alanyl-D-alanine. MurAc(oyl-L-Ala-D-gamma-Glu-L-Lys-D-Ala-D-Ala)-diphospho-undecaprenol + UDP-N-acetyl-alpha-D-glucosamine <=> Undecaprenyl-diphospho-N-acetylmuramoyl-(N-acetylglucosamine)-L-alanyl-gamma-D-glutamyl-L-lysyl-D-alanyl-D-alanine + UDP (R05662, EC 2.4.1.227). Catalysed by UDP-N-acetylglucosamine--N-acetylmuramyl-(pentapeptide) pyrophosphoryl-undecaprenol N-acetylglucosamine transferase: K645_1796.
* UDP-N-acetylmuramoyl-L-alanyl-D-glutamate => UDP-N-acetylmuramoyl-L-alanyl-gamma-D-glutamyl-meso-2,6-diaminopimelate. ATP + UDP-N-acetylmuramoyl-L-alanyl-D-glutamate + meso-2,6-Diaminoheptanedioate <=> ADP + Orthophosphate + UDP-N-acetylmuramoyl-L-alanyl-gamma-D-glutamyl-meso-2,6-diaminopimelate (R02788, EC 6.3.2.13). Catalysed by UDP-N-acetylmuramoyl-L-alanyl-D-glutamate--2,6-diaminopimelate ligase: K645_1816.
* UDP-N-acetylmuramoyl-L-alanyl-gamma-D-glutamyl-meso-2,6-diaminopimelate + D-Alanyl-D-alanine => UDP-N-acetylmuramoyl-L-alanyl-D-glutamyl-6-carboxy-L-lysyl-D-alanyl-D-alanine. ATP + UDP-N-acetylmuramoyl-L-alanyl-gamma-D-glutamyl-meso-2,6-diaminopimelate + D-Alanyl-D-alanine <=> ADP + Orthophosphate + UDP-N-acetylmuramoyl-L-alanyl-D-glutamyl-6-carboxy-L-lysyl-D-alanyl-D-alanine (R04617, EC 6.3.2.10). Catalysed by UDP-N-acetylmuramoyl-tripeptide--D-alanyl-D-alanine ligase: K645_506.
* UDP-N-acetylmuramoyl-L-alanyl-D-glutamyl-6-carboxy-L-lysyl-D-alanyl-D-alanine + di-trans,poly-cis-Undecaprenyl phosphate => Undecaprenyl-diphospho-N-acetylmuramoyl-L-alanyl-D-glutamyl-meso-2,6-diaminopimeloyl-D-alanyl-D-alanine. UDP-N-acetylmuramoyl-L-alanyl-D-glutamyl-6-carboxy-L-lysyl-D-alanyl-D-alanine + di-trans,poly-cis-Undecaprenyl phosphate <=> UMP + Undecaprenyl-diphospho-N-acetylmuramoyl-L-alanyl-D-glutamyl-meso-2,6-diaminopimeloyl-D-alanyl-D-alanine (R05630, EC 2.7.8.13). Catalysed by phospho-N-acetylmuramoyl-pentapeptide-transferase: K645_1811.
* Undecaprenyl-diphospho-N-acetylmuramoyl-L-alanyl-D-glutamyl-meso-2,6-diaminopimeloyl-D-alanyl-D-alanine => Undecaprenyl-diphospho-N-acetylmuramoyl-(N-acetylglucosamine)-L-alanyl-D-glutamyl-meso-2,6-diaminopimeloyl-D-alanyl-D-alanine. Undecaprenyl-diphospho-N-acetylmuramoyl-L-alanyl-D-glutamyl-meso-2,6-diaminopimeloyl-D-alanyl-D-alanine + UDP-N-acetyl-alpha-D-glucosamine <=> Undecaprenyl-diphospho-N-acetylmuramoyl-(N-acetylglucosamine)-L-alanyl-D-glutamyl-meso-2,6-diaminopimeloyl-D-alanyl-D-alanine + UDP (R05032, EC 2.4.1.227). Catalysed by UDP-N-acetylglucosamine--N-acetylmuramyl-(pentapeptide) pyrophosphoryl-undecaprenol N-acetylglucosamine transferase: K645_1796.
* UDP-N-acetyl-3-(1-carboxyvinyl)-D-glucosamine => UDP-N-acetylmuramate. UDP-N-acetylmuramate + NADP+ <=> UDP-N-acetyl-3-(1-carboxyvinyl)-D-glucosamine + NADPH + H+ (R03192, EC 1.3.1.98). Catalysed by UDP-N-acetylmuramate dehydrogenase: K645_1746.
* D-Alanine <=> D-Alanyl-D-alanine. ATP + 2 D-Alanine <=> ADP + Orthophosphate + D-Alanyl-D-alanine (R01150, EC 6.3.2.4). Catalysed by D-alanine-D-alanine ligase: K645_631.
* trans,trans-Farnesyl diphosphate => di-trans,poly-cis-Undecaprenyl diphosphate. trans,trans-Farnesyl diphosphate + 8 Isopentenyl diphosphate <=> di-trans,poly-cis-Undecaprenyl diphosphate + 8 Diphosphate (R06447, EC 2.5.1.31). Catalysed by undecaprenyl diphosphate synthase: K645_441.
* di-trans,poly-cis-Undecaprenyl diphosphate => di-trans,poly-cis-Undecaprenyl phosphate. di-trans,poly-cis-Undecaprenyl diphosphate + H2O <=> di-trans,poly-cis-Undecaprenyl phosphate + Orthophosphate (R05627, EC 3.6.1.27). Catalysed by undecaprenyl-diphosphatase: K645_1676.

Other genes on the map
* K645_1341: Penicillin-binding protein 1A [K05366; EC 2.4.99.28, 3.4.16.4]
* K645_61: Penicillin-binding protein 2 [K05515; EC 3.4.16.4]
* K645_1821: Peptidoglycan synthase ftsI [K03587; EC 3.4.16.4]

Name of this pathway: Peptidoglycan biosynthesis - Blattabacterium sp. (Nauphoeta cinerea)
KEGG pathway blu00550
Class: Metabolism > Glycan biosynthesis and metabolism
